# Phospholipid Biosynthesis CL(16:1(9Z)/16:1(9Z)/18:1(9Z)/19:0cycw7) (SMP0001565, PW001550)

Organism: Escherichia coli
Category: Metabolite Pathway / Metabolic

## Description
Phospholipids are membrane components in E. coli. The major phospholipids of E. coli are phosphatidylethanolamine, phosphatidylglycerol, and cardiolipin. All phospholipids contain sn-glycerol-3-phosphate esterified with fatty acids at the sn-1 and sn-2 positions. The reaction starts from a glycerone phosphate (dihydroxyacetone phosphate) produced in glycolysis. The glycerone phosphate is transformed into an sn-glycerol 3-phosphate (glycerol 3 phosphate) by NADPH-driven glycerol-3-phosphate dehydrogenase. sn-Glycerol 3-phosphate is transformed to a 1-acyl-sn-glycerol 3-phosphate (lysophosphatidic acid). This can be achieved by an sn-glycerol-3-phosphate acyltransferase that interacts either with a long-chain acyl-CoA or with an acyl-[acp]. The 1-acyl-sn-glycerol 3-phosphate is transformed into a 1,2-diacyl-sn-glycerol 3-phosphate (phosphatidic acid) through a 1-acylglycerol-3-phosphate O-acyltransferase. This compound is then converted into a CPD-diacylglycerol through a CTP phosphatidate cytididyltransferase. CPD-diacylglycerol can be transformed either into an L-1-phosphatidylserine or an L-1-phosphatidylglycerol-phosphate through a phosphatidylserine synthase or a phosphatidylglycerophosphate synthase, respectively. The L-1-phosphatidylserine transforms into L-1-phosphatidylethanolamine through a phosphatidylserine decarboxylase. On the other hand, L-1-phosphatidylglycerol-phosphate gets transformed into an L-1-phosphatidyl-glycerol through a phosphatidylglycerophosphatase. These 2 products combine to produce a cardiolipin and an ethanolamine. The L-1 phosphatidyl-glycerol can also interact with cardiolipin synthase resulting in a glycerol and a cardiolipin.

## Proteins
1-acyl-sn-glycerol-3-phosphate acyltransferase (plsC, P26647); Cardiolipin synthase (clsA, P0A6H8); Glycerol-3-phosphate dehydrogenase [NAD(P)+] (gpsA, P0A6S7); Phosphatidylglycerophosphatase A (pgpA, P18200); CDP-diacylglycerol--serine O-phosphatidyltransferase (pssA, P23830); Putative cardiolipin synthase ybhO (clsB, P0AA84); Acyl carrier protein (acpP, P0A6A8); Glycerol-3-phosphate acyltransferase (plsB, P0A7A7); CDP-diacylglycerol--glycerol-3-phosphate 3-phosphatidyltransferase (pgsA, P0ABF8); cardiolipin synthase c (clsC, P75919); Phosphatidate cytidylyltransferase (cdsA, P0ABG1); Phosphatidylserine decarboxylase proenzyme (psd, P0A8K1); Phosphatidylglycerophosphatase B (pgpB, P0A924)

## Metabolites
CDP-DG(19:1(9Z)/18:1(9Z)); CL(16:1(9Z)/16:1(9Z)/16:1(9Z)/16:1(9Z)); CL(16:1(9Z)/16:1(9Z)/18:1(9Z)/19:0cycv8c); Carbon dioxide; Coenzyme A; Cytidine monophosphate; Cytidine triphosphate; DG(19:1(9Z)/18:1(9Z)/0:0); Dihydroxyacetone phosphate; Ethanolamine; Glycerol; Glycerol 3-phosphate; Hydrogen Ion; L-Serine; LPA(18:1(9Z)/0:0); NADP; NADPH; Octadecenoyl-CoA (N-C18:1CoA); PE(18:1(9Z)/19:iso); PG(16:1(9Z)/16:1(9Z)); PGP(16:1(9Z)/16:1(9Z)); PGP(18:1(9Z)/18:1(9Z)); PS(18:1(9Z)/19:iso); PS(19:iso/18:1(9Z)); Phosphate; Pyrophosphate; Stearoyl-CoA; Water

## Reactions
1. Dihydroxyacetone phosphate + Hydrogen Ion + NADPH => NADP + Glycerol 3-phosphate; catalysed by glycerol-3-phosphate dehydrogenase (aerobic) (gpsA); EC 1.1.1.94
2. Acyl carrier protein (acpP) + Glycerol 3-phosphate => Acyl carrier protein (acpP) + LPA(18:1(9Z)/0:0); catalysed by Glycerol-3-phosphate acyltransferase (plsB)
3. LPA(18:1(9Z)/0:0) + Stearoyl-CoA => Coenzyme A + DG(19:1(9Z)/18:1(9Z)/0:0); catalysed by 1-acyl-sn-glycerol-3-phosphate acyltransferase (plsC)
4. Cytidine triphosphate + Hydrogen Ion + DG(19:1(9Z)/18:1(9Z)/0:0) => CDP-DG(19:1(9Z)/18:1(9Z)) + Pyrophosphate; catalysed by Phosphatidate cytidylyltransferase (cdsA)
5. CDP-DG(19:1(9Z)/18:1(9Z)) + Glycerol 3-phosphate => Cytidine monophosphate + Hydrogen Ion + PGP(18:1(9Z)/18:1(9Z)); catalysed by CDP-diacylglycerol--glycerol-3-phosphate 3-phosphatidyltransferase (pgsA)
6. CDP-DG(19:1(9Z)/18:1(9Z)) + L-Serine => Cytidine monophosphate + Hydrogen Ion + PS(19:iso/18:1(9Z)); catalysed by CDP-diacylglycerol--serine O-phosphatidyltransferase (pssA)
7. Acyl carrier protein (acpP) + LPA(18:1(9Z)/0:0) => Acyl carrier protein (acpP) + DG(19:1(9Z)/18:1(9Z)/0:0); catalysed by 1-acyl-sn-glycerol-3-phosphate acyltransferase (plsC)
8. Octadecenoyl-CoA (N-C18:1CoA) + Glycerol 3-phosphate => Coenzyme A + LPA(18:1(9Z)/0:0); catalysed by Glycerol-3-phosphate acyltransferase (plsB)
9. PGP(16:1(9Z)/16:1(9Z)) + Water => PG(16:1(9Z)/16:1(9Z)) + Phosphate; catalysed by phosphatidylglycerophosphatase (pgpB, pgpA)
10. 2 PG(16:1(9Z)/16:1(9Z)) => Glycerol + CL(16:1(9Z)/16:1(9Z)/16:1(9Z)/16:1(9Z)); catalysed by cardiolipin synthase (clsB, clsA)
11. PS(18:1(9Z)/19:iso) + Hydrogen Ion => PE(18:1(9Z)/19:iso) + Carbon dioxide; catalysed by Phosphatidylserine decarboxylase proenzyme (psd)
12. PE(18:1(9Z)/19:iso) + PG(16:1(9Z)/16:1(9Z)) => Ethanolamine + CL(16:1(9Z)/16:1(9Z)/18:1(9Z)/19:0cycv8c); catalysed by cardiolipin synthase c (clsC)

## Linked pathways
glycolysis and pyruvate dehydrogenase (SMP00807)

## References
PMID 26443744, PMID 8041620, PMID 9278503, PMID 16738553, PMID 10074094, PMID 6251087, PMID 6997313, PMID 1557036, PMID 2995358, PMID 2002065, PMID 9205837, PMID 3042771, PMID 7610040, PMID 3003065, PMID 8195097, PMID 9097040, PMID 2846511, PMID 8940025